B_producta (DriesClose/Validation-PaRMMoSaHN): 1,3-dimethylbenzene degradation to 3-methylbenzoate
Organism: an organism or community that the file does not name
9 reactions and 4 genes.

- H2O + NAD + p-Hydroxybenzaldehyde <=> 2 H+ + NADH + 4-Hydroxybenzoate in the cytosol. 4-hydroxybenzaldehyde:NAD+ oxidoreductase (EC 1.2.1.64), encoded by OCPOBL_13455.
- H2O + NAD + Benzaldehyde <=> 2 H+ + NADH + Benzoate in the cytosol. Benzaldehyde:NAD+ oxidoreductase (EC 1.2.1.29), encoded by OCPOBL_13455.
- H+ + NADH + Cyclohexanone <=> NAD + Hexalin in the cytosol. cyclohexanol:NAD+ oxidoreductase (EC 1.1.1.245), encoded by OCPOBL_03325.
- NAD + 2-phenylethanol <=> H+ + NADH + alpha-Tolualdehyde in the cytosol. Phenylethylalcohol:NAD+ oxidoreductase (EC 1.1.1.1), encoded by OCPOBL_15640.
- NAD + Tyrosol <=> H+ + NADH + 4-Hydroxyphenylacetaldehyde in the cytosol. 4-Hydroxyphenylethanol:NAD+ oxidoreductase (EC 1.1.1.1), encoded by OCPOBL_15640.
- H2O + NADP + p-Tolualdehyde <=> 2 H+ + NADPH + Toluate in the cytosol. p-Methylbenzaldehyde:NADP+ oxidoreductase (EC 1.2.1.7), encoded by OCPOBL_10960 or OCPOBL_13455.
- H2O + NADP + o-Tolualdehyde <=> 2 H+ + NADPH + o-Toluate in the cytosol. rxn03934 (EC 1.2.1.7), encoded by OCPOBL_10960 or OCPOBL_13455.
- H2O + NADP + m-Tolualdehyde <=> 2 H+ + NADPH + m-toluate in the cytosol. rxn03935 (EC 1.2.1.7), encoded by OCPOBL_10960 or OCPOBL_13455.
- H2O + NAD + 3-Hydroxybenzaldehyde <=> 2 H+ + NADH + 3-Hydroxybenzoate in the cytosol. 3-hydroxybenzaldehyde:NAD+ oxidoreductase (EC 1.2.1.64), encoded by OCPOBL_13455.